One subsystem of Path2Models BMID000000140225, a genome-scale metabolic model of Xanthomonas axonopodis pv. citrumelo F1: 1 reaction and 1 gene.
The model assigns no subsystems; reactions are grouped by the KEGG pathway of their KEGG reaction, so a group may be only a fragment of its pathway. Arrows are two-way because the pipeline did not curate directions.

reaction | equation | compartment | EC | gene rule | PMID
delta2-isopentenyl-diphosphate:tRNA isopentenyltransferase | Dimethylallyl diphosphate + polynucleotide ⇌ diphosphate(3-) + tRNA containing 6-isopentenyladenosine | intracellular | 2.5.1.75, 2.5.1.8 | XACM_1755 | -

Subsystem: Zeatin biosynthesis